Transport, extracellular in Enterococcus faecium TX0133A (part 2 of 2)
Subsystem of AGORA2 Enterococcus faecium TX0133A, a genome-scale metabolic model of Enterococcus faecium TX0133A, version 2.01. It holds 158 reactions and 196 genes.

- ATP [cytosol] + Glycylproline [extracellular space] + H2O [cytosol] -> ADP [cytosol] + Glycylproline [cytosol] + H+ [cytosol] + phosphate [cytosol]. Glycyl-L-proline transport via ABC system, encoded by (HMPREF9523_RS00270 or HMPREF9523_RS01520) or (HMPREF9523_RS01530 or HMPREF9523_RS00280) or (HMPREF9523_RS01515 or HMPREF9523_RS00275) or (HMPREF9523_RS01535 or HMPREF9523_RS00295).
- ATP [cytosol] + Glycyl-L-tyrosine [extracellular space] + H2O [cytosol] -> ADP [cytosol] + Glycyl-L-tyrosine [cytosol] + H+ [cytosol] + phosphate [cytosol]. Glycyl-L-tyrosine transport via ABC system, encoded by (HMPREF9523_RS01520 or HMPREF9523_RS00270) or (HMPREF9523_RS01530 or HMPREF9523_RS00280) or (HMPREF9523_RS01515 or HMPREF9523_RS00275) or (HMPREF9523_RS00295 or HMPREF9523_RS01535).
- Glycine [extracellular space] + H+ [extracellular space] <-> Glycine [cytosol] + H+ [cytosol]. Glycine Reversible Transport via Proton Symport, encoded by 749521.3.1056_7.peg or 749521.3.1465_7.peg or 749521.3.1980_7.peg.
- H2O [extracellular space] <-> H2O [cytosol]. H2O Transport via Diffusion, no gene assigned.
- ATP [cytosol] + H2O [cytosol] + Protoheme [extracellular space] -> ADP [cytosol] + H+ [cytosol] + Protoheme [cytosol] + phosphate [cytosol]. Heme transport via ABC system (EC 3.6.3.41), no gene assigned.
- ATP [cytosol] + H2O [cytosol] + Hg2+ [cytosol] -> ADP [cytosol] + H+ [cytosol] + Hg2+ [extracellular space] + phosphate [cytosol]. Mercury (Hg+2) ABC transporter, encoded by HMPREF9523_RS02985 or HMPREF9523_RS06685 or HMPREF9523_RS07685 or HMPREF9523_RS05610 or HMPREF9523_RS06680.
- L-histidine [cytosol] <-> L-histidine [extracellular space]. Transport of L-Histidine by Y+ Transporter, encoded by 749521.3.104_16.peg or 749521.3.105_16.peg.
- 4-Amino-5-hydroxymethyl-2-methylpyrimidine [extracellular space] + ATP [cytosol] + H2O [cytosol] -> 4-Amino-5-hydroxymethyl-2-methylpyrimidine [cytosol] + ADP [cytosol] + H+ [cytosol] + phosphate [cytosol]. Hydroxymethylpyrimidine transport via ABC, encoded by 749521.3.1495.peg.
- Hypoxanthine [extracellular space] <-> Hypoxanthine [cytosol]. Hypoxanthine Transport, encoded by HMPREF9523_RS11490 or HMPREF9523_RS11850.
- H+ [extracellular space] + L-isoleucine [extracellular space] <-> H+ [cytosol] + L-isoleucine [cytosol]. L-isoleucine reversible transport via proton symport, encoded by HMPREF9523_RS11995 or HMPREF9523_RS07140.
- L-isoleucine [extracellular space] + Sodium [extracellular space] -> L-isoleucine [cytosol] + Sodium [cytosol]. Transport of L-Isoleucine  via Sodium Symport, encoded by 749521.3.1463_27.peg.
- H+ [extracellular space] + Lactulose [extracellular space] <-> H+ [cytosol] + Lactulose [cytosol]. Lactulose transport via proton symport, no gene assigned.
- Lactose [extracellular space] + Phosphoenolpyruvate [cytosol] -> Lactose 6-phosphate [cytosol] + Pyruvate [cytosol]. Lactose transport via PEP:Pyr PTS (EC 2.8.3.1), encoded by HMPREF9523_RS05825 or HMPREF9523_RS05830 or HMPREF9523_RS05825.
- H+ [extracellular space] + L-leucine [extracellular space] <-> H+ [cytosol] + L-leucine [cytosol]. L-leucine reversible transport via proton symport, encoded by HMPREF9523_RS07140 or HMPREF9523_RS11995.
- L-leucine [extracellular space] + Sodium [extracellular space] -> L-leucine [cytosol] + Sodium [cytosol]. Transport of L-Leucine via Sodium Symport, encoded by 749521.3.1463_27.peg.
- H+ [extracellular space] + L-lysine [extracellular space] <-> H+ [cytosol] + L-lysine [cytosol]. L-lysine reversible transport via proton symport, encoded by 749521.3.1466_25.peg or 749521.3.1467_23_24.peg or 749521.3.1467_23_24.peg.
- H+ [extracellular space] + L-lactate [extracellular space] <-> H+ [cytosol] + L-lactate [cytosol]. L-Lactate Reversible Transport via Proton Symport, no gene assigned.
- ATP [cytosol] + H2O [cytosol] + Maltohexaose [extracellular space] -> ADP [cytosol] + H+ [cytosol] + Maltohexaose [cytosol] + phosphate [cytosol]. maltohexaose transport via ABC system, encoded by HMPREF9523_RS02270 or (HMPREF9523_RS02275 or HMPREF9523_RS08850) or HMPREF9523_RS02265.
- ATP [cytosol] + H2O [cytosol] + maltotriose [extracellular space] -> ADP [cytosol] + H+ [cytosol] + maltotriose [cytosol] + phosphate [cytosol]. Maltotriose transport via ABC system (EC 3.6.3), encoded by unknown gene and HMPREF9523_RS02265 and (HMPREF9523_RS08850 or HMPREF9523_RS02275) and HMPREF9523_RS02270.
- ATP [cytosol] + H2O [cytosol] + Maltose [extracellular space] -> ADP [cytosol] + H+ [cytosol] + Maltose [cytosol] + phosphate [cytosol]. maltose transport via ABC system (EC 3.6.3.19), encoded by (HMPREF9523_RS10300 and HMPREF9523_RS10295 and HMPREF9523_RS10305) or HMPREF9523_RS00220 or (HMPREF9523_RS02265 and HMPREF9523_RS02270 and (HMPREF9523_RS08850 or HMPREF9523_RS02275)).
- Maltose [extracellular space] + Phosphoenolpyruvate [cytosol] -> Maltose 6-phosphate [cytosol] + Pyruvate [cytosol]. maltose transport via PEP:Pyr PTS, encoded by HMPREF9523_RS14230 and unknown gene and HMPREF9523_RS14230 and HMPREF9523_RS02845.
- ATP [cytosol] + H2O [cytosol] + mannotriose (beta-1,4) [extracellular space] -> ADP [cytosol] + H+ [cytosol] + mannotriose (beta-1,4) [cytosol] + phosphate [cytosol]. mannotriose transport via ABC transporter, no gene assigned.
- ATP [cytosol] + H2O [cytosol] + D-Mannose [extracellular space] -> ADP [cytosol] + H+ [cytosol] + D-Mannose [cytosol] + phosphate [cytosol]. mannose transport via ABC transporter, no gene assigned.
- D-Mannose [extracellular space] + Phosphoenolpyruvate [cytosol] -> D-Mannose 6-phosphate [cytosol] + Pyruvate [cytosol]. D-mannose transport via PEP:Pyr PTS, encoded by (HMPREF9523_RS13895 or HMPREF9523_RS12765 or HMPREF9523_RS09300 or HMPREF9523_RS03290 or HMPREF9523_RS10520 or HMPREF9523_RS00170) or ((HMPREF9523_RS09295 or HMPREF9523_RS00185 or HMPREF9523_RS03280 or HMPREF9523_RS13910) and (HMPREF9523_RS03280 or HMPREF9523_RS03275 or HMPREF9523_RS10525 or HMPREF9523_RS12755 or HMPREF9523_RS13905 or HMPREF9523_RS00180) and unknown gene and HMPREF9523_RS02845 and (HMPREF9523_RS13900 or HMPREF9523_RS03285 or HMPREF9523_RS12760 or HMPREF9523_RS00175)).
- ATP [cytosol] + H2O [cytosol] + L-methionyl-L-alanine [extracellular space] -> ADP [cytosol] + H+ [cytosol] + L-methionyl-L-alanine [cytosol] + phosphate [cytosol]. L-methionyl-L-alanine transport via ABC system, encoded by (HMPREF9523_RS00270 or HMPREF9523_RS01520) or (HMPREF9523_RS01530 or HMPREF9523_RS00280) or (HMPREF9523_RS00275 or HMPREF9523_RS01515) or (HMPREF9523_RS01535 or HMPREF9523_RS00295).
- ATP [cytosol] + H2O [cytosol] + D-Methionine [extracellular space] -> ADP [cytosol] + H+ [cytosol] + D-Methionine [cytosol] + phosphate [cytosol]. D-methionine transport via ABC system, encoded by (E6A31_RS02460 or WP_002319047.1 or HMPREF9523_RS03930 or HMPREF9523_RS00745) and unknown gene and (HMPREF9523_RS03925 or HMPREF9523_RS00740).
- ATP [cytosol] + H2O [cytosol] + L-Methionine Sulfoxide [extracellular space] -> ADP [cytosol] + H+ [cytosol] + L-Methionine Sulfoxide [cytosol] + phosphate [cytosol]. L-methionine S-oxide transport via ABC system, encoded by (HMPREF9523_RS03925 or HMPREF9523_RS00740) and unknown gene and (HMPREF9523_RS00745 or HMPREF9523_RS03930 or WP_002319047.1 or E6A31_RS02460).
- ATP [cytosol] + H2O [cytosol] + L-methionine-R-sulfoxide [extracellular space] -> ADP [cytosol] + H+ [cytosol] + L-methionine-R-sulfoxide [cytosol] + phosphate [cytosol]. L-methionine R-oxide transport via ABC system, encoded by unknown gene and (HMPREF9523_RS00740 or HMPREF9523_RS03925) and (HMPREF9523_RS00745 or WP_002319047.1 or E6A31_RS02460 or HMPREF9523_RS03930).
- ATP [cytosol] + H2O [cytosol] + L-methionine [extracellular space] -> ADP [cytosol] + H+ [cytosol] + L-methionine [cytosol] + phosphate [cytosol]. L-methionine transport via ABC system, encoded by 749521.3.159_23.peg or 749521.3.160_24.peg or 749521.3.161_25.peg or 749521.3.1701_23.peg or 749521.3.25_23.peg or 749521.3.2900_23.peg or 749521.3.802_23.peg or 749521.3.803_24.peg or 749521.3.804_25.peg.
- Menaquinone 8 [cytosol] <-> Menaquinone 8 [extracellular space]. Menaquinone Secretion/ Uptake (Menaquinone 8), no gene assigned.
- D-Mannitol [extracellular space] + Phosphoenolpyruvate [cytosol] -> D-Mannitol 1-phosphate [cytosol] + Pyruvate [cytosol]. mannitol transport via PEP:Pyr PTS, encoded by (HMPREF9523_RS06965 or HMPREF9523_RS06795 or HMPREF9523_RS06985) and unknown gene and HMPREF9523_RS02845 and (HMPREF9523_RS06970 or HMPREF9523_RS06995) and (HMPREF9523_RS06995 or HMPREF9523_RS06970).
- ATP [cytosol] + H2O [cytosol] + Mn2+ [extracellular space] -> ADP [cytosol] + H+ [cytosol] + Mn2+ [cytosol] + phosphate [cytosol]. manganese transport via ABC system (EC 3.6.3.35), encoded by (HMPREF9523_RS00505 or HMPREF9523_RS08460) and (HMPREF9523_RS08455 or HMPREF9523_RS00500) and unknown gene and (HMPREF9523_RS08445 or HMPREF9523_RS00495).
- H+ [extracellular space] + Mn2+ [extracellular space] -> H+ [cytosol] + Mn2+ [cytosol]. manganese transport in via proton symport, encoded by HMPREF9523_RS12075.
- Menaquinone 7 [cytosol] -> Menaquinone 7 [extracellular space]. Menaquinone 7 secretion, no gene assigned.
- ATP [cytosol] + H2O [cytosol] + Nicotinate [extracellular space] -> ADP [cytosol] + H+ [cytosol] + Nicotinate [cytosol] + phosphate [cytosol]. Nicotinic acid transport in via ABC transporter, encoded by 749521.3.47.peg.
- H+ [extracellular space] + Sodium [cytosol] <-> H+ [cytosol] + Sodium [extracellular space]. Sodium Proton Antiporter (H:Na Is 1:1), encoded by (HMPREF9523_RS02185 or HMPREF9523_RS05330) or ((HMPREF9523_RS02185 or HMPREF9523_RS05330) and (WP_002293307.1 or nhaC)).
- Ammonium [extracellular space] <-> Ammonium [cytosol]. Transport of Ammonium ion (EC 3.2.1.18), no gene assigned.
- O2 [extracellular space] -> O2 [cytosol]. O2 transport in via diffusion, no gene assigned.
- ATP [cytosol] + H2O [cytosol] + Lead [cytosol] -> ADP [cytosol] + H+ [cytosol] + Lead [extracellular space] + phosphate [cytosol]. Lead (Pb+2) ABC transporter, encoded by HMPREF9523_RS07685 or HMPREF9523_RS06680 or HMPREF9523_RS05610 or HMPREF9523_RS06685 or HMPREF9523_RS02985.
- ATP [cytosol] + H2O [cytosol] + phosphate [extracellular space] -> ADP [cytosol] + H+ [cytosol] + 2 phosphate [cytosol]. phosphate transport via ABC system (EC 3.6.3.27), encoded by (HMPREF9523_RS12490 or HMPREF9523_RS12185) and HMPREF9523_RS12180 and HMPREF9523_RS12175 and (HMPREF9523_RS12170 or HMPREF9523_RS12165).
- ATP [cytosol] + H2O [cytosol] + (R)-Pantothenate [extracellular space] -> ADP [cytosol] + H+ [cytosol] + phosphate [cytosol] + (R)-Pantothenate [cytosol]. Pantothenate transport via ECF transporter, encoded by 749521.3.1652.peg or 749521.3.2572.peg.
- ATP [cytosol] + H2O [cytosol] + L-proline [extracellular space] -> ADP [cytosol] + H+ [cytosol] + phosphate [cytosol] + L-proline [cytosol]. L-proline transport via ABC system, encoded by HMPREF9523_RS05535 or HMPREF9523_RS05530.
- ATP [cytosol] + H2O [cytosol] + Putrescine [extracellular space] -> ADP [cytosol] + H+ [cytosol] + phosphate [cytosol] + Putrescine [cytosol]. Putrescine-ABC transport (EC 3.6.3.31), encoded by unknown gene and HMPREF9523_RS12740 and HMPREF9523_RS12725 and unknown gene and HMPREF9523_RS12730 and HMPREF9523_RS12735 and unknown gene.
- ATP [cytosol] + H2O [cytosol] + Ubiquinone-8 [extracellular space] -> ADP [cytosol] + H+ [cytosol] + phosphate [cytosol] + Ubiquinone-8 [cytosol]. Ubiquinone-8 uptake via ABC transporter, no gene assigned.
- H+ [extracellular space] + Riboflavin [extracellular space] <-> H+ [cytosol] + Riboflavin [cytosol]. riboflavin transport in via proton symport reversible, encoded by HMPREF9523_RS05060.
- ATP [cytosol] + H2O [cytosol] + Riboflavin [extracellular space] -> ADP [cytosol] + H+ [cytosol] + phosphate [cytosol] + Riboflavin [cytosol]. Riboflavin Transport (ATP Dependent), encoded by 749521.3.1040.peg.
- Phosphoenolpyruvate [cytosol] + Salicin [extracellular space] -> Pyruvate [cytosol] + Salicin 6-phosphate [cytosol]. salicin transport via PEP:Pyr PTS, encoded by (HMPREF9523_RS11470 or HMPREF9523_RS04000 or HMPREF9523_RS12050) and (HMPREF9523_RS04000 or HMPREF9523_RS11470 or HMPREF9523_RS12050) and HMPREF9523_RS02845 and (HMPREF9523_RS11470 or HMPREF9523_RS04000 or HMPREF9523_RS12050) and unknown gene.
- Phosphoenolpyruvate [cytosol] + D-glucitol [extracellular space] -> Pyruvate [cytosol] + D-Sorbitol 6-phosphate [cytosol]. D sorbitol transport via PEPPyr PTS, encoded by unknown gene and HMPREF9523_RS06705 and (HMPREF9523_RS08920 or HMPREF9523_RS10555) and HMPREF9523_RS06710 and HMPREF9523_RS02845.
- H+ [extracellular space] + L-serine [extracellular space] <-> H+ [cytosol] + L-serine [cytosol]. L-serine reversible transport via proton symport, encoded by HMPREF9523_RS09730.
- ATP [cytosol] + H2O [cytosol] + Siroheme [extracellular space] -> ADP [cytosol] + H+ [cytosol] + phosphate [cytosol] + Siroheme [cytosol]. Siroheme transport via ABC system, no gene assigned.
- H+ [extracellular space] + sulfate [extracellular space] <-> H+ [cytosol] + sulfate [cytosol]. sulfate transport in via proton symport, encoded by HMPREF9523_RS03245.
- ATP [cytosol] + H2O [cytosol] + Spermidine [extracellular space] -> ADP [cytosol] + H+ [cytosol] + phosphate [cytosol] + Spermidine [cytosol]. spermidine transport via ABC system (EC 3.6.3.31), encoded by unknown gene and HMPREF9523_RS12735 and HMPREF9523_RS12725 and HMPREF9523_RS12730 and unknown genes and HMPREF9523_RS12740.
- ATP [cytosol] + H2O [cytosol] + Stachyose [extracellular space] -> ADP [cytosol] + H+ [cytosol] + phosphate [cytosol] + Stachyose [cytosol]. stachyose transport via ABC system (import), no gene assigned.
- H+ [extracellular space] + Succinate [extracellular space] <-> H+ [cytosol] + Succinate [cytosol]. succinate transport via proton symport, no gene assigned.
- Phosphoenolpyruvate [cytosol] + Sucrose [extracellular space] -> Pyruvate [cytosol] + Sucrose 6-phosphate [cytosol]. sucrose transport via PEP:Pyr PTS (EC 2.7.1.69), encoded by HMPREF9523_RS02845 and (HMPREF9523_RS10495 or HMPREF9523_RS05090) and (HMPREF9523_RS10495 or HMPREF9523_RS05090) and unknown gene.
- ATP [cytosol] + H2O [cytosol] + Thiamin [extracellular space] -> ADP [cytosol] + H+ [cytosol] + phosphate [cytosol] + Thiamin [cytosol]. thiamine transport via ABC system, encoded by 749521.3.1140_24.peg or 749521.3.1141_23.peg or 749521.3.1142_25.peg.
- H+ [extracellular space] + L-threonine [extracellular space] <-> H+ [cytosol] + L-threonine [cytosol]. L-threonine reversible transport via proton symport, no gene assigned.
- Phosphoenolpyruvate [cytosol] + Trehalose [extracellular space] -> Pyruvate [cytosol] + alpha,alpha-Trehalose 6-phosphate [cytosol]. trehalose transport via PEP:Pyr PTS (EC 2.7.1.69), encoded by HMPREF9523_RS02845 and HMPREF9523_RS07100 and HMPREF9523_RS07100 and unknown gene.
- H+ [extracellular space] + L-tryptophan [extracellular space] <-> H+ [cytosol] + L-tryptophan [cytosol]. L-tryptophan reversible transport via proton symport, no gene assigned.
- H+ [extracellular space] + Tyramine [extracellular space] <-> H+ [cytosol] + Tyramine [cytosol]. Tyramine transport in via proton symport reversible, no gene assigned.
- H+ [extracellular space] + L-tyrosine [extracellular space] <-> H+ [cytosol] + L-tyrosine [cytosol]. L-tyrosine reversible transport via proton symport, encoded by 749521.3.1979.peg or 749521.3.2859.peg.
- H+ [extracellular space] + uracil [extracellular space] -> H+ [cytosol] + uracil [cytosol]. uracil transport in via proton symport, encoded by HMPREF9523_RS08135.
- H+ [extracellular space] + L-valine [extracellular space] <-> H+ [cytosol] + L-valine [cytosol]. L-valine reversible transport via proton symport, encoded by HMPREF9523_RS07140 or HMPREF9523_RS11995.
- Sodium [extracellular space] + L-valine [extracellular space] -> Sodium [cytosol] + L-valine [cytosol]. L-Valine Transport in via Sodium Symport, encoded by 749521.3.1463_27.peg.
- H+ [extracellular space] + Xanthine [extracellular space] -> H+ [cytosol] + Xanthine [cytosol]. xanthine transport in via proton symport, encoded by 749521.3.2248.peg.
- aldehydo-D-xylose [extracellular space] <-> aldehydo-D-xylose [cytosol]. D-Xylose Reversible Transport, encoded by HMPREF9523_RS08875.
- Chloride [extracellular space] <-> Chloride [cytosol]. Major Facilitator(MFS) TCDB:2.A.1.14.6, encoded by HMPREF9523_RS07760.
- 7-Aminoclonazepam [extracellular space] <-> 7-Aminoclonazepam [cytosol]. 7-Aminoclonazepam transport, reversible, hypothetical reaction, no gene assigned.
- 7-Amino Nitrozepam [extracellular space] <-> 7-Amino Nitrozepam [cytosol]. 7-Amino Nitrozepam transport, reversible, hypothetical reaction, no gene assigned.
- Chloramphenicol [extracellular space] <-> Chloramphenicol [cytosol]. Chloramphenicol transport, reversible, hypothetical reaction, no gene assigned.
- Clonazepam [extracellular space] <-> Clonazepam [cytosol]. Clonazepam transport, reversible, hypothetical reaction, no gene assigned.
- 1,4-Dihydroxy-2-naphthoate [extracellular space] <-> 1,4-Dihydroxy-2-naphthoate [cytosol]. Transport of 1,4-Dihydroxy-2-naphthoate, hypothetical reaction, no gene assigned.
- Nitrosochloramphenicol [extracellular space] <-> Nitrosochloramphenicol [cytosol]. Nitrosochloramphenicol transport, reversible, hypothetical reaction, no gene assigned.
- Nitrazepam, Benzalin, Neozepam [extracellular space] <-> Nitrazepam, Benzalin, Neozepam [cytosol]. Nitrazepam transport, reversible, hypothetical reaction, no gene assigned.
- ATP [cytosol] + Cu2+ [extracellular space] + H2O [cytosol] -> ADP [cytosol] + Cu2+ [cytosol] + H+ [cytosol] + phosphate [cytosol]. Copper transport via ABC system (EC 3.6.3.4), encoded by HMPREF9523_RS07685 or HMPREF9523_RS06680 or WP_002296533.1 or HMPREF9523_RS05610 or HMPREF9523_RS02985 or HMPREF9523_RS06685.
- ATP [cytosol] + Cu2+ [cytosol] + H2O [cytosol] -> ADP [cytosol] + Cu2+ [extracellular space] + H+ [cytosol] + phosphate [cytosol]. Copper export via ATPase (EC 3.6.3, 3.6.3.4), encoded by HMPREF9523_RS02985 or HMPREF9523_RS06685 or HMPREF9523_RS06680 or WP_002296533.1 or HMPREF9523_RS05610 or HMPREF9523_RS07685.
- ATP [cytosol] + Folate [cytosol] + H2O [cytosol] -> ADP [cytosol] + Folate [extracellular space] + H+ [cytosol] + phosphate [cytosol]. Folate Transport by ABCa11, encoded by 749521.3.1108_25.peg or 749521.3.304_27.peg or 749521.3.305_27.peg or 749521.3.306_26.peg or 749521.3.44_25.peg.
- Folate [extracellular space] + H+ [extracellular space] <-> Folate [cytosol] + H+ [cytosol]. Folate Transport via Proton Symport, no gene assigned.
- ATP [cytosol] + H2O [cytosol] + magnesium [extracellular space] -> ADP [cytosol] + H+ [cytosol] + magnesium [cytosol] + phosphate [cytosol]. magnesium transport via ABC system (EC 3.6.3.2), no gene assigned.
- magnesium [cytosol] <-> magnesium [extracellular space]. magnesium transport in/out via permease (no H+), encoded by (mgtE or E6A31_RS03450 or WP_002294163.1) or HMPREF9523_RS03360.
- ATP [cytosol] + H2O [cytosol] + D-ribose [cytosol] -> ADP [cytosol] + H+ [cytosol] + phosphate [cytosol] + D-ribose [extracellular space]. D-ribose transport out via ABC system, encoded by unknown genes and HMPREF9523_RS14385.
- ATP [cytosol] + H2O [cytosol] + D-ribose [extracellular space] -> ADP [cytosol] + H+ [cytosol] + phosphate [cytosol] + D-ribose [cytosol]. D-ribose transport via ABC system (EC 3.6.3.17), encoded by unknown gene and HMPREF9523_RS14385 and unknown genes.